One subsystem of Gut microbiome atlas model msp_0936c, a genome-scale metabolic model of Helicobacter winghamensis (metagenomic species pangenome msp_0936c): 4 reactions.
The model file names no subsystems; reactions are grouped by the subsystem or pathway that their identifiers have in BiGG, VMH, KEGG or MetaCyc, so a group may be only a fragment of its pathway.

reaction | equation | compartment | EC | gene rule | PMID
10-Formyltetrahydrofolate amidohydrolase | H2O + 10-Formyltetrahydrofolate → Formate + H+ + Tetrahydrofolate | cytosol | 3.5.1.10 | - | -
Formate:NAD+ oxidoreductase | NAD + Formate → NADH + CO2 | cytosol | 1.2.1.2 | - | -
2-Phosphoglycolate phosphohydrolase | H2O + 2-Phosphoglycolate → Phosphate + H+ + Glycolate | cytosol | 3.1.3.18 | - | -
(S)-2-Hydroxy-acid:oxygen 2-oxidoreductase | O2 + Glycolate → H2O2 + Glyoxalate | cytosol | 1.1.3.15 | - | -

Subsystem: Glyoxylate and dicarboxylate metabolism